glucose and glucose-1-phosphate degradation in Phenylobacterium zucineum
Subsystem of Phenylobacterium-zucineum (paromita98/RECONSTRUCTION-OF-GENOME-SCALE-METABOLIC-MODEL), a genome-scale metabolic model of Phenylobacterium zucineum. It holds 16 reactions and 2 genes.

- D-Glucose + ATP => H+ + ADP + D-glucose-6-phosphate in the cytosol. ATP:D-glucose 6-phosphotransferase (EC 2.7.1.1, 2.7.1.2), encoded by NC_011144_1_3685032_3684079. KEGG R00299; MetaNetX MNXR100612.
- Glucose-1-phosphate <=> D-glucose-6-phosphate in the cytosol. alpha-D-Glucose 1-phosphate 1,6-phosphomutase (EC 5.4.2.2, 2.7.5.1), no gene assigned. KEGG R08639; MetaNetX MNXR102548.
- Ribose 1-phosphate <=> ribose-5-phosphate in the cytosol. D-Ribose 1,5-phosphomutase (EC 5.4.2.2, 2.7.5.1), no gene assigned. MetaNetX MNXR106810.
- beta-D-Glucose + ATP => H+ + ADP + beta-D-Glucose 6-phosphate in the cytosol. ATP:beta-D-glucose 6-phosphotransferase (EC 2.7.1.1, 2.7.1.2), encoded by NC_011144_1_3685032_3684079. KEGG R01600; MetaNetX MNXR107081.
- Glucose-1-phosphate <=> beta-D-Glucose 6-phosphate in the cytosol. alpha-D-glucose 1,6-phosphomutase (EC 5.4.2.2, 2.7.5.1), no gene assigned.
- H2O + L-Arabinono-1,5-lactone => H+ + L-Arabinonate in the cytosol. L-Arabinono-1,5-lactone lactonohydrolase (EC 3.1.1.17), no gene assigned.
- H2O + L-Gulonolactone <=> H+ + Gulonate in the cytosol. L-Gulono-1,4-lactone lactonohydrolase (EC 3.1.1.17), no gene assigned. KEGG R02933; MetaNetX MNXR100250.
- alpha-D-Hexose 1-phosphate <=> alpha-D-Hexose 6-phosphate in the cytosol. alpha-D-Hexose 1-phosphate 1,6-phosphomutase (EC 5.4.2.2, 2.7.5.1), no gene assigned. KEGG R03319; MetaNetX MNXR108091.
- H2O + 2-Oxepanone => H+ + 6-Hydroxyhexanoate in the cytosol. epsilon-Caprolactone lactonohydrolase (EC 3.1.1.17), no gene assigned. KEGG R03751; MetaNetX MNXR108397.
- H2O + Dehydroascorbate => 2,3-Dioxo-L-gulonate in the cytosol. L-Dehydroascorbate lactonohydrolase (EC 3.1.1.17), no gene assigned. KEGG R04785; MetaNetX MNXR97151.
- D-Glucose + Q => Gluconolactone + QH2 in the cytosol. D-glucose:ubiquinone oxidoreductase (EC 1.1.5.2), encoded by NC_011144_1_1792617_1794992.
- H2O + Gluconolactone => H+ + GLCN in the cytosol. D-Glucono-1,5-lactone lactonohydrolase (EC 3.1.1.17), no gene assigned. KEGG R01519; MetaNetX MNXR107037.
- Ribose 1-phosphate <=> alpha-D-Ribose 5-phosphate in the cytosol. D-Ribose 1,5-phosphomutase (EC 5.4.2.2, 2.7.5.1), no gene assigned.
- ATP + ALPHA-D-GLUCOSE => H+ + ADP + 6-O-phosphonato-alpha-D-glucopyranose in the cytosol. ATP:alpha-D-glucose 6-phosphotransferase (EC 2.7.1.1, 2.7.1.2), encoded by NC_011144_1_3685032_3684079.
- beta-D-Glucose + Q => Gluconolactone + QH2 in the cytosol. D-glucose:ubiquinone oxidoreductase (EC 1.1.5.2), encoded by NC_011144_1_1792617_1794992.
- Q + ALPHA-D-GLUCOSE => Gluconolactone + QH2 in the cytosol. D-glucose:ubiquinone oxidoreductase (EC 1.1.5.2), encoded by NC_011144_1_1792617_1794992.